A KEGG organism pathway
Organism: Labeo rohita (rohu) (Eukaryotes > Animals > Fishes > Cypriniformes) (part 3 of 3)
The steps and any description are KEGG's general ones. This genome's genes are matched to them by orthology.

## Further reactions
  Glutaryl-CoA <=> Crotonoyl-CoA. Glutaryl-CoA + Electron-transferring flavoprotein <=> Crotonoyl-CoA + Reduced electron-transferring flavoprotein + CO2 (R02488, EC 1.3.8.6). Catalysed by glutaryl-CoA dehydrogenase: gcdhb (127162959), gcdha (127166938).
  L-2-Aminoadipate 6-semialdehyde <=> N6-(L-1,3-Dicarboxypropyl)-L-lysine. N6-(L-1,3-Dicarboxypropyl)-L-lysine + NAD+ + H2O <=> L-Glutamate + L-2-Aminoadipate 6-semialdehyde + NADH + H+ (R02313, EC 1.5.1.9). Catalysed by alpha-aminoadipic semialdehyde synthase: aass (127157008).
  N6-(L-1,3-Dicarboxypropyl)-L-lysine <=> L-Lysine. N6-(L-1,3-Dicarboxypropyl)-L-lysine + NADP+ + H2O <=> L-Lysine + 2-Oxoglutarate + NADPH + H+ (R00716, EC 1.5.1.8). Catalysed by alpha-aminoadipic semialdehyde synthase: aass.
  L-2-Aminoadipate <=> L-2-Aminoadipate 6-semialdehyde. L-2-Aminoadipate 6-semialdehyde + NAD+ + H2O <=> L-2-Aminoadipate + NADH + H+ (R03102, EC 1.2.1.31). Catalysed by aldehyde dehydrogenase family 7 member A1: aldh7a1.
  L-2-Aminoadipate <=> L-2-Aminoadipate 6-semialdehyde. L-2-Aminoadipate 6-semialdehyde + NADP+ + H2O <=> L-2-Aminoadipate + NADPH + H+ (R03103, EC 1.2.1.31). Catalysed by aldehyde dehydrogenase family 7 member A1: aldh7a1.
  Cephalosporin C <=> (7R)-7-(5-Carboxy-5-oxopentanoyl)aminocephalosporinate. Cephalosporin C + H2O + Oxygen <=> (7R)-7-(5-Carboxy-5-oxopentanoyl)aminocephalosporinate + Ammonia + Hydrogen peroxide (R07400, EC 1.4.3.3). Catalysed by D-amino-acid oxidase: 127165225.
  S-Adenosyl-L-methionine <=> S-Adenosylmethioninamine. S-Adenosyl-L-methionine + H+ <=> S-Adenosylmethioninamine + CO2 (R00178, EC 4.1.1.50). Catalysed by S-adenosylmethionine decarboxylase: amd1 (127182591).
  L-Arginine <=> Urea + L-Ornithine. L-Arginine + H2O <=> L-Ornithine + Urea (R00551, EC 3.5.3.1). Catalysed by arginase: arg1 (127174327), arg2 (127175275).
  L-Arginine <=> L-Citrulline. 2 L-Arginine + 4 Oxygen + 3 NADPH + 3 H+ <=> 2 Nitric oxide + 2 L-Citrulline + 3 NADP+ + 4 H2O (R00557, EC 1.14.13.39). Catalysed by nitric-oxide synthase, brain: nos1 (127165699); nitric-oxide synthase, inducible: nos2a (127166110), nos2b (127176742).
  Propanoyl-CoA <=> (S)-Methylmalonyl-CoA. ATP + Propanoyl-CoA + HCO3- <=> ADP + Orthophosphate + (S)-Methylmalonyl-CoA (R01859, EC 6.4.1.3). Catalysed by propionyl-CoA carboxylase alpha subunit: pcca (127166506); propionyl-CoA carboxylase beta subunit: pccb (127178162).
  Isocitrate <=> 2-Oxoglutarate. Isocitrate + NAD+ <=> 2-Oxoglutarate + CO2 + NADH + H+ (R00709, EC 1.1.1.41). Catalysed by isocitrate dehydrogenase (NAD+): idh3b (127152142), idh3g (127154830), 127155329, idh3a (127156693).
  Isocitrate <=> Oxalosuccinate. Isocitrate + NADP+ <=> Oxalosuccinate + NADPH + H+ (R01899, EC 1.1.1.42). Catalysed by isocitrate dehydrogenase: idh1 (127171102), idh2 (127180365).
  Oxalosuccinate <=> 2-Oxoglutarate. Oxalosuccinate <=> 2-Oxoglutarate + CO2 (R00268, EC 1.1.1.42). Catalysed by isocitrate dehydrogenase: idh1, idh2.
  (S)-Malate <=> Fumarate. (S)-Malate <=> Fumarate + H2O (R01082, EC 4.2.1.2). Catalysed by fumarate hydratase, class II: fh (127174464).
  D-Glucose 1-phosphate <=> alpha-D-Glucose 6-phosphate (R00959, EC 5.4.2.2). Catalysed by phosphoglucomutase: pgm1 (127166364), 127180606; phosphoglucomutase / phosphopentomutase: pgm2 (127166483).
  alpha-D-Glucose 6-phosphate <=> beta-D-Glucose 6-phosphate (R02739, EC 5.3.1.9). Catalysed by glucose-6-phosphate isomerase: gpia (127156565), gpib (127181154).
  beta-D-Glucose 6-phosphate <=> D-Glucono-1,5-lactone 6-phosphate. beta-D-Glucose 6-phosphate + NADP+ <=> D-Glucono-1,5-lactone 6-phosphate + NADPH + H+ (R02736, EC 1.1.1.363, 1.1.1.49). Catalysed by glucose-6-phosphate 1-dehydrogenase: g6pd (127154800); hexose-6-phosphate dehydrogenase: h6pd (127166861).
  D-Glucono-1,5-lactone 6-phosphate <=> 6-Phospho-D-gluconate. D-Glucono-1,5-lactone 6-phosphate + H2O <=> 6-Phospho-D-gluconate (R02035, EC 3.1.1.31). Catalysed by 6-phosphogluconolactonase: pgls (127163227); hexose-6-phosphate dehydrogenase: h6pd.
  6-Phospho-D-gluconate <=> D-Ribulose 5-phosphate. 6-Phospho-D-gluconate + NADP+ <=> D-Ribulose 5-phosphate + CO2 + NADPH + H+ (R01528, EC 1.1.1.44). Catalysed by 6-phosphogluconate dehydrogenase: pgd (127155137).
  6-Phospho-D-gluconate <=> D-Ribulose 5-phosphate. 6-Phospho-D-gluconate + NAD+ <=> D-Ribulose 5-phosphate + CO2 + NADH + H+ (R10221, EC 1.1.1.343). Catalysed by 6-phosphogluconate dehydrogenase: pgd.
  beta-D-Glucose 6-phosphate <=> D-Glucono-1,5-lactone 6-phosphate. beta-D-Glucose 6-phosphate + NAD+ <=> D-Glucono-1,5-lactone 6-phosphate + NADH + H+ (R10907, EC 1.1.1.363). Catalysed by glucose-6-phosphate 1-dehydrogenase: g6pd.
  alpha-D-Glucose 6-phosphate <=> beta-D-Fructose 6-phosphate (R02740, EC 5.3.1.9). Catalysed by glucose-6-phosphate isomerase: gpia, gpib.
  alpha-D-Glucose 6-phosphate <=> D-Fructose 6-phosphate (R13199, EC 5.3.1.9). Catalysed by glucose-6-phosphate isomerase: gpia, gpib.
  D-Glucose 1-phosphate <=> D-Glucose 6-phosphate (R08639, EC 5.4.2.2). Catalysed by phosphoglucomutase: pgm1, 127180606.
  D-Glucose 6-phosphate <=> D-Glucose. ATP + D-Glucose <=> ADP + D-Glucose 6-phosphate (R00299, EC 2.7.1.1, 2.7.1.2). Catalysed by hexokinase: hk2 (127165050), hkdc1 (127174940), hk1 (127174942); glucokinase: gck (127169121).
  D-Glucono-1,5-lactone <=> D-Gluconic acid. D-Glucono-1,5-lactone + H2O <=> D-Gluconic acid (R01519, EC 3.1.1.17). Catalysed by gluconolactonase: rgn (127167352).
  D-Glucose 6-phosphate <=> D-Glucose. D-Glucose 6-phosphate + H2O <=> D-Glucose + Orthophosphate (R00303, EC 3.1.3.9). Catalysed by glucose-6-phosphatase: g6pc1b (127162940), g6pc3 (127173644), g6pc1a.2 (127174091), g6pc1a.1 (127174092).
  D-Glucose 6-phosphate <=> D-Fructose 6-phosphate (R00771, EC 5.3.1.9). Catalysed by glucose-6-phosphate isomerase: gpia, gpib.
  D-Glucose 6-phosphate <=> 1D-myo-Inositol 3-phosphate (R07324, EC 5.5.1.4). Catalysed by myo-inositol-1-phosphate synthase: 127152015.
  1D-myo-Inositol 3-phosphate <=> myo-Inositol. 1D-myo-Inositol 3-phosphate + H2O <=> myo-Inositol + Orthophosphate (R01187, EC 3.1.3.25). Catalysed by myo-inositol-1(or 4)-monophosphatase: impa2 (127156119), impa1 (127172968).
  Starch <=> D-Glucose 1-phosphate. Starch + Orthophosphate <=> Amylose + D-Glucose 1-phosphate (R02111, EC 2.4.1.1). Catalysed by glycogen phosphorylase: pygma (127151938), pygmb (127167755), pygl (127174819), pygb (127179394); glycogen debranching enzyme: agla (127153412), 127155957.
  Starch <=> Maltose + Dextrin. Starch <=> Dextrin + Maltose (R02112, EC 3.2.1.1). Catalysed by alpha-amylase: 127161182, amy2a (127179991), amy2al2 (127180142), amy2al1 (127180180).
  Maltodextrin <=> Maltose. Maltodextrin + H2O <=> Maltose (R11262, EC 3.2.1.1). Catalysed by alpha-amylase: 127161182, amy2a, amy2al2, amy2al1.
  alpha,alpha-Trehalose <=> D-Glucose. alpha,alpha-Trehalose + H2O <=> 2 D-Glucose (R00010, EC 3.2.1.28). Catalysed by alpha,alpha-trehalase: treh (127180900).
  Succinate <=> Succinyl-CoA. GTP + Succinate + CoA <=> GDP + Orthophosphate + Succinyl-CoA (R00432, EC 6.2.1.4). Catalysed by succinyl-CoA synthetase alpha subunit: suclg1 (127163848); succinyl-CoA synthetase beta subunit: sucla2 (127166516), suclg2 (127173035).
  Succinate <=> Succinyl-CoA. ITP + Succinate + CoA <=> IDP + Orthophosphate + Succinyl-CoA (R00727, EC 6.2.1.4). Catalysed by succinyl-CoA synthetase alpha subunit: suclg1; succinyl-CoA synthetase beta subunit: sucla2, suclg2.
  Succinate <=> Fumarate. Quinone + Succinate <=> Hydroquinone + Fumarate (R02164, EC 1.3.5.1). Catalysed by succinate dehydrogenase (ubiquinone) flavoprotein subunit: sdha (127182009); succinate dehydrogenase (ubiquinone) iron-sulfur subunit: 127154834, sdhb (127157364); succinate dehydrogenase (ubiquinone) cytochrome b560 subunit: sdhc (127177351); succinate dehydrogenase (ubiquinone) membrane anchor subunit: sdhda (127164874), sdhdb (127176854).
  L-Threonine <=> Glycine. L-Threonine <=> Glycine + Acetaldehyde (R00751, EC 4.1.2.48). Catalysed by threonine aldolase: tha1 (127174367).
  L-Threonine <=> 2-Oxobutanoate. L-Threonine <=> 2-Oxobutanoate + Ammonia (R00996, EC 4.3.1.19). Catalysed by threonine dehydratase: 127174771; L-serine/L-threonine ammonia-lyase: sdsl.
  Fe-coproporphyrin III <=> Coproporphyrin III. Fe-coproporphyrin III + 2 H+ <=> Coproporphyrin III + Fe2+ (R11329, EC 4.99.1.9). Catalysed by protoporphyrin/coproporphyrin ferrochelatase: fech.
  Aminofructose 6-phosphate <=> Iminoerythrose 4-phosphate. Aminofructose 6-phosphate + D-Ribose 5-phosphate <=> Iminoerythrose 4-phosphate + Sedoheptulose 7-phosphate (R06590, EC 2.2.1.1). Catalysed by transketolase: tktb, tkta.
  Cadaverine <=> 5-Aminopentanal. Cadaverine + H2O + Oxygen <=> 5-Aminopentanal + Ammonia + Hydrogen peroxide (R06740, EC 1.4.3.21). Catalysed by primary-amine oxidase: aoc2.
  AMP <=> ADP. ADP + H2O <=> AMP + Orthophosphate (R00122, EC 3.6.1.5). Catalysed by apyrase: 127163735, entpd8, entpd1, entpd3.
  AMP <=> ADP. ATP + AMP <=> 2 ADP (R00127, EC 2.7.4.3). Catalysed by adenylate kinase: ak5l (127164868), ak8 (127165150), ak1 (127165810), ak4 (127166365), ak5 (127179673), ak7b (127179777), ak2 (127182176); adenylate kinase: ak6 (127164722); adenylate/nucleoside-diphosphate kinase: ak9.
  AMP <=> IMP. AMP + H2O <=> IMP + Ammonia (R00181, EC 3.5.4.6). Catalysed by AMP deaminase: ampd2a (127161087), ampd3a (127168005), ampd1 (127169691), ampd2b (127169916), ampd3b (127180440).
  IMP <=> 1-(5'-Phosphoribosyl)-5-formamido-4-imidazolecarboxamide. IMP + H2O <=> 1-(5'-Phosphoribosyl)-5-formamido-4-imidazolecarboxamide (R01127, EC 3.5.4.10). Catalysed by phosphoribosylaminoimidazolecarboxamide formyltransferase / IMP cyclohydrolase: atic (127165995).
  IMP <=> Xanthosine 5'-phosphate. IMP + NAD+ + H2O <=> Xanthosine 5'-phosphate + NADH + H+ (R01130, EC 1.1.1.205). Catalysed by IMP dehydrogenase: impdh1b (127163810), impdh2 (127169901), impdh1a (127181113).
  Xanthosine 5'-phosphate <=> Xanthine. Xanthosine 5'-phosphate + Diphosphate <=> Xanthine + 5-Phospho-alpha-D-ribose 1-diphosphate (R02142, EC 2.4.2.8). Catalysed by hypoxanthine phosphoribosyltransferase: hprt1l (127156219), hprt1 (127176196).
  Xanthosine 5'-phosphate <=> Xanthosine. Xanthosine 5'-phosphate + H2O <=> Xanthosine + Orthophosphate (R02719, EC 3.1.3.5). Catalysed by 5'-nucleotidase: nt5c1bb (127151862), 127156985, nt5c2b (127162816), nt5c2l1 (127171627), 127173966, 127175092, 127175094, nt5c2a (127175119), nt5c1ab (127179298), nt5c1aa (127182236); 5'-nucleotidase: nt5e (127161754).
  Xanthosine <=> Xanthine. Xanthosine + Orthophosphate <=> Xanthine + alpha-D-Ribose 1-phosphate (R02297, EC 2.4.2.1). Catalysed by purine-nucleoside phosphorylase: pnp5a (127168323), pnp4a (127173134), pnp5b (127176663), pnp4b (127177910), pnp6 (127181077).
  AMP <=> ADP. Nucleoside triphosphate + AMP <=> NDP + ADP (R00333, EC 2.7.4.10). Catalysed by nucleoside-triphosphate--adenylate kinase: ak3 (127171933).
  L-Asparagine <=> L-Aspartate. L-Asparagine + H2O <=> L-Aspartate + Ammonia (R00485, EC 3.5.1.1). Catalysed by L-asparaginase / beta-aspartyl-peptidase: si:dkey-103j14.5 (127174664), asrgl1 (127175543).
  Sulfate <=> Adenylyl sulfate. ATP + Sulfate <=> Diphosphate + Adenylyl sulfate (R00529, EC 2.7.7.4). Catalysed by 3'-phosphoadenosine 5'-phosphosulfate synthase: papss1 (127170093), papss2b (127174133), papss2a (127179722).
  L-Asparagine <=> L-Aspartate. ATP + L-Aspartate + L-Glutamine + H2O <=> AMP + Diphosphate + L-Asparagine + L-Glutamate (R00578, EC 6.3.5.4). Catalysed by asparagine synthase (glutamine-hydrolysing): 127179574, 127181609, 127182098.
  N-Acetylornithine <=> L-Ornithine. N-Acetylornithine + H2O <=> Acetate + L-Ornithine (R00669, EC 3.5.1.14). Catalysed by aminoacylase: acy1 (127153337).
  (S)-Lactate <=> Pyruvate. (S)-Lactate + NAD+ <=> Pyruvate + NADH + H+ (R00703, EC 1.1.1.27). Catalysed by L-lactate dehydrogenase: ldhbb (127156461), ldha (127156955), ldhba (127164293).
  Ethanol <=> Acetaldehyde. Ethanol + NADP+ <=> Acetaldehyde + NADPH + H+ (R00746, EC 1.1.1.2). Catalysed by alcohol dehydrogenase (NADP+): akr1a1a (127164902), akr1a1b (127166342).
  Ethanol <=> Acetaldehyde. Ethanol + NAD+ <=> Acetaldehyde + NADH + H+ (R00754, EC 1.1.1.1). Catalysed by S-(hydroxymethyl)glutathione dehydrogenase / alcohol dehydrogenase: 127174952, adh5 (127176184), 127176208, 127176209.
  5-Phosphoribosylamine <=> 5-Phospho-alpha-D-ribose 1-diphosphate. 5-Phosphoribosylamine + Diphosphate + L-Glutamate <=> L-Glutamine + 5-Phospho-alpha-D-ribose 1-diphosphate + H2O (R01072, EC 2.4.2.14). Catalysed by amidophosphoribosyltransferase: ppat (127182970).
  L-Leucine <=> 4-Methyl-2-oxopentanoate. L-Leucine + 2-Oxoglutarate <=> 4-Methyl-2-oxopentanoate + L-Glutamate (R01090, EC 2.6.1.42). Catalysed by branched-chain amino acid aminotransferase: bcat2, bcat1.
  Butanoyl-CoA <=> Crotonoyl-CoA. Butanoyl-CoA + FAD <=> FADH2 + Crotonoyl-CoA (R01175, EC 1.3.3.6, 1.3.8.1, 1.3.8.7). Catalysed by acyl-CoA oxidase: acox1, acox3; butyryl-CoA dehydrogenase: acads (127171541); acyl-CoA dehydrogenase: acadm (127154277); short-chain 2-methylacyl-CoA dehydrogenase: acadsb (127174487).
  alpha-D-Glucose <=> beta-D-Glucose (R01602, EC 5.1.3.3). Catalysed by aldose 1-epimerase: galm (127174832).
  beta-D-Glucose <=> beta-D-Glucose 6-phosphate. ATP + beta-D-Glucose <=> ADP + beta-D-Glucose 6-phosphate (R01600, EC 2.7.1.1, 2.7.1.2). Catalysed by hexokinase: hk2, hkdc1, hk1; glucokinase: gck.
  beta-D-Glucose <=> beta-D-Glucose 6-phosphate. beta-D-Glucose + ADP <=> beta-D-Glucose 6-phosphate + AMP (R09086, EC 2.7.1.147). Catalysed by ADP-dependent glucokinase: adpgk (127157073), adpgk2 (127179479).
  alpha-D-Glucose <=> alpha-D-Glucose 6-phosphate. ATP + alpha-D-Glucose <=> ADP + alpha-D-Glucose 6-phosphate (R01786, EC 2.7.1.1, 2.7.1.2). Catalysed by hexokinase: hk2, hkdc1, hk1; glucokinase: gck.
  (S)-3-Hydroxybutanoyl-CoA <=> Acetoacetyl-CoA. (S)-3-Hydroxybutanoyl-CoA + NAD+ <=> Acetoacetyl-CoA + NADH + H+ (R01975, EC 1.1.1.35). Catalysed by 3-hydroxyacyl-CoA dehydrogenase: hadh (127171473); enoyl-CoA hydratase / 3-hydroxyacyl-CoA dehydrogenase / 3,2-trans-enoyl-CoA isomerase: ehhadh (127171390).
  2-Hexaprenyl-3-methyl-5-hydroxy-6-methoxy-1,4-benzoquinone <=> Ubiquinone-6. 2-Hexaprenyl-3-methyl-5-hydroxy-6-methoxy-1,4-benzoquinone + S-Adenosyl-L-methionine <=> Ubiquinone-6 + S-Adenosyl-L-homocysteine (R02175, EC 2.1.1.64). Catalysed by polyprenyldihydroxybenzoate methyltransferase / 3-demethylubiquinol 3-O-methyltransferase: coq3.
  Bilirubin <=> Bilirubin beta-diglucuronide. 2 UDP-glucuronate + Bilirubin <=> 2 UDP + Bilirubin beta-diglucuronide (R02389, EC 2.4.1.17). Catalysed by glucuronosyltransferase: 127155917, 127156697, 127156698, ugt5a1 (127156699), ugt5a5 (127156700), 127156701, 127165527, 127165961, 127165963, 127165964, 127165969, 127166211, 127167530, ugt5g1 (127167760), ugt5e1 (127169396), 127170631, ugt5d1 (127171581), ugt5g2 (127172535), 127173132, ugt5f1 (127180479).
  Bilirubin beta-diglucuronide <=> D-Urobilinogen. Bilirubin beta-diglucuronide + 2 H2O + 3 Reduced acceptor <=> D-Urobilinogen + 2 D-Glucuronate + 3 Acceptor (R04979, EC 3.2.1.31). Catalysed by beta-glucuronidase: gusb (127165488).
  Bilirubin <=> Biliverdin. Bilirubin + NAD+ <=> Biliverdin + NADH + H+ (R02391, EC 1.3.1.24). Catalysed by biliverdin reductase: blvra (127154922); biliverdin reductase / flavin reductase: blvrb (127180549).
  Bilirubin <=> Biliverdin. Bilirubin + NADP+ <=> Biliverdin + NADPH + H+ (R02393, EC 1.3.1.24). Catalysed by biliverdin reductase: blvra; biliverdin reductase / flavin reductase: blvrb.
  Prunasin <=> Mandelonitrile. Prunasin + H2O <=> Mandelonitrile + D-Glucose (R02558, EC 3.2.1.21). Catalysed by beta-glucosidase: gba3.
  Long-chain acyl-CoA <=> Long-chain fatty acid. Long-chain acyl-CoA + H2O <=> Long-chain fatty acid + CoA (R09450, EC 3.1.2.2). Catalysed by acyl-coenzyme A thioesterase 1/2/4: acot19 (127157115), acot20 (127183339); acyl-coenzyme A thioesterase THEM4: them4 (127179061); acyl-coenzyme A thioesterase 7: acot7 (127169211).
  Long-chain acyl-CoA <=> Long-chain alcohol. Long-chain acyl-CoA + 2 NADPH + 2 H+ <=> Long-chain alcohol + 2 NADP+ + CoA (R10104, EC 1.2.1.84). Catalysed by alcohol-forming fatty acyl-CoA reductase: far1 (127156904), si:dkey-97m3.1 (127164049).
  Prunasin <=> Amygdalin. Prunasin + D-Glucose <=> Amygdalin + H2O (R02985, EC 3.2.1.21). Catalysed by beta-glucosidase: gba3.
  (S)-3-Hydroxybutanoyl-CoA <=> Crotonoyl-CoA. (S)-3-Hydroxybutanoyl-CoA <=> Crotonoyl-CoA + H2O (R03026, EC 4.2.1.17). Catalysed by enoyl-CoA hydratase: echs1 (127175633); enoyl-CoA hydratase / 3-hydroxyacyl-CoA dehydrogenase / 3,2-trans-enoyl-CoA isomerase: ehhadh; enoyl-CoA hydratase / long-chain 3-hydroxyacyl-CoA dehydrogenase: hadhab (127179432), hadhaa (127182941).
  (S)-2-Methylbutanoyl-CoA <=> 2-Methylbut-2-enoyl-CoA. (S)-2-Methylbutanoyl-CoA + Acceptor <=> 2-Methylbut-2-enoyl-CoA + Reduced acceptor (R03172, EC 1.3.8.1, 1.3.8.5, 1.3.8.7). Catalysed by butyryl-CoA dehydrogenase: acads; acyl-CoA dehydrogenase: acadm; short-chain 2-methylacyl-CoA dehydrogenase: acadsb.
  Links (S)-2-Methylbutanoyl-CoA and CoA. (S)-2-Methylbutanoyl-CoA + Enzyme N6-(dihydrolipoyl)lysine <=> CoA + [Dihydrolipoyllysine-residue (2-methylpropanoyl)transferase] S-(2-methylbutanoyl)dihydrolipoyllysine (R03174, EC 2.3.1.168). Catalysed by 2-oxoisovalerate dehydrogenase E2 component (dihydrolipoyl transacylase): dbt (127153952), 127179068.
  Lathosterol <=> 5alpha-Cholest-8-en-3beta-ol (R03353, EC 5.3.3.5). Catalysed by cholestenol Delta-isomerase: ebp.
  Calcidiol <=> Vitamin D3. Calcidiol + [Oxidized NADPH---hemoprotein reductase] + H2O <=> Vitamin D3 + [Reduced NADPH---hemoprotein reductase] + Oxygen (R03611, EC 1.14.14.24). Catalysed by vitamin D 25-hydroxylase: cyp2r1 (127168282).
  5-Phosphoribosylamine <=> 5'-Phosphoribosylglycinamide. ATP + 5-Phosphoribosylamine + Glycine <=> ADP + Orthophosphate + 5'-Phosphoribosylglycinamide (R04144, EC 6.3.4.13). Catalysed by phosphoribosylamine--glycine ligase / phosphoribosylglycinamide formyltransferase / phosphoribosylformylglycinamidine cyclo-ligase: gart (127176952).
  5'-Phosphoribosylglycinamide <=> 5'-Phosphoribosyl-N-formylglycinamide. 10-Formyltetrahydrofolate + 5'-Phosphoribosylglycinamide <=> Tetrahydrofolate + 5'-Phosphoribosyl-N-formylglycinamide (R04325, EC 2.1.2.2). Catalysed by phosphoribosylamine--glycine ligase / phosphoribosylglycinamide formyltransferase / phosphoribosylformylglycinamidine cyclo-ligase: gart.
  5'-Phosphoribosyl-N-formylglycinamide <=> 2-(Formamido)-N1-(5'-phosphoribosyl)acetamidine. ATP + 5'-Phosphoribosyl-N-formylglycinamide + L-Glutamine + H2O <=> ADP + Orthophosphate + 2-(Formamido)-N1-(5'-phosphoribosyl)acetamidine + L-Glutamate (R04463, EC 6.3.5.3). Catalysed by phosphoribosylformylglycinamidine synthase: pfas (127182833).
  2-(Formamido)-N1-(5'-phosphoribosyl)acetamidine <=> Aminoimidazole ribotide. ATP + 2-(Formamido)-N1-(5'-phosphoribosyl)acetamidine <=> ADP + Orthophosphate + Aminoimidazole ribotide (R04208, EC 6.3.3.1). Catalysed by phosphoribosylamine--glycine ligase / phosphoribosylglycinamide formyltransferase / phosphoribosylformylglycinamidine cyclo-ligase: gart.
  1-(5-Phospho-D-ribosyl)-5-amino-4-imidazolecarboxylate <=> Aminoimidazole ribotide. 1-(5-Phospho-D-ribosyl)-5-amino-4-imidazolecarboxylate <=> Aminoimidazole ribotide + CO2 (R04209, EC 4.1.1.21). Catalysed by phosphoribosylaminoimidazole carboxylase / phosphoribosylaminoimidazole-succinocarboxamide synthase: paics (127182968).
  1-(5-Phospho-D-ribosyl)-5-amino-4-imidazolecarboxylate <=> 1-(5'-Phosphoribosyl)-5-amino-4-(N-succinocarboxamide)-imidazole. ATP + 1-(5-Phospho-D-ribosyl)-5-amino-4-imidazolecarboxylate + L-Aspartate <=> ADP + Orthophosphate + 1-(5'-Phosphoribosyl)-5-amino-4-(N-succinocarboxamide)-imidazole (R04591, EC 6.3.2.6). Catalysed by phosphoribosylaminoimidazole carboxylase / phosphoribosylaminoimidazole-succinocarboxamide synthase: paics.
  1-(5'-Phosphoribosyl)-5-amino-4-(N-succinocarboxamide)-imidazole <=> 1-(5'-Phosphoribosyl)-5-amino-4-imidazolecarboxamide. 1-(5'-Phosphoribosyl)-5-amino-4-(N-succinocarboxamide)-imidazole <=> Fumarate + 1-(5'-Phosphoribosyl)-5-amino-4-imidazolecarboxamide (R04559, EC 4.3.2.2). Catalysed by adenylosuccinate lyase: adsl (127160114), 127160133.
  1-(5'-Phosphoribosyl)-5-amino-4-imidazolecarboxamide <=> 1-(5'-Phosphoribosyl)-5-formamido-4-imidazolecarboxamide. 10-Formyltetrahydrofolate + 1-(5'-Phosphoribosyl)-5-amino-4-imidazolecarboxamide <=> Tetrahydrofolate + 1-(5'-Phosphoribosyl)-5-formamido-4-imidazolecarboxamide (R04560, EC 2.1.2.3). Catalysed by phosphoribosylaminoimidazolecarboxamide formyltransferase / IMP cyclohydrolase: atic.
  (2S,3S)-3-Hydroxy-2-methylbutanoyl-CoA <=> 2-Methylacetoacetyl-CoA. (2S,3S)-3-Hydroxy-2-methylbutanoyl-CoA + NAD+ <=> 2-Methylacetoacetyl-CoA + NADH + H+ (R04203, EC 1.1.1.178, 1.1.1.35). Catalysed by 3-hydroxyacyl-CoA dehydrogenase: hadh; enoyl-CoA hydratase / 3-hydroxyacyl-CoA dehydrogenase / 3,2-trans-enoyl-CoA isomerase: ehhadh; 3-hydroxyacyl-CoA dehydrogenase / 3-hydroxy-2-methylbutyryl-CoA dehydrogenase: hsd17b10 (127155270).
  (2S,3S)-3-Hydroxy-2-methylbutanoyl-CoA <=> 2-Methylbut-2-enoyl-CoA. (2S,3S)-3-Hydroxy-2-methylbutanoyl-CoA <=> 2-Methylbut-2-enoyl-CoA + H2O (R04204, EC 4.2.1.17). Catalysed by enoyl-CoA hydratase: echs1; enoyl-CoA hydratase / 3-hydroxyacyl-CoA dehydrogenase / 3,2-trans-enoyl-CoA isomerase: ehhadh; enoyl-CoA hydratase / long-chain 3-hydroxyacyl-CoA dehydrogenase: hadhab, hadhaa.
  Lathosterol <=> 7-Dehydrocholesterol. Lathosterol + 2 Ferrocytochrome b5 + Oxygen + 2 H+ <=> 7-Dehydrocholesterol + 2 Ferricytochrome b5 + 2 H2O (R07215, EC 1.14.19.20). Catalysed by Delta7-sterol 5-desaturase: sc5d.
  1,7-Dimethylxanthine <=> 5-Acetylamino-6-formylamino-3-methyluracil (R07940, EC 2.3.1.5). Catalysed by arylamine N-acetyltransferase: 127167916, zgc:101040 (127180534).
  1,7-Dimethylxanthine <=> 1,7-Dimethyluric acid. 1,7-Dimethylxanthine + Oxygen + H2O <=> 1,7-Dimethyluric acid + Hydrogen peroxide (R07977, EC 1.17.3.2). Catalysed by xanthine dehydrogenase/oxidase: xdh (127179899).
  alpha-D-Glucose <=> alpha-D-Glucose 6-phosphate. alpha-D-Glucose + ADP <=> alpha-D-Glucose 6-phosphate + AMP (R09085, EC 2.7.1.147). Catalysed by ADP-dependent glucokinase: adpgk, adpgk2.
  Very-long-chain (3R)-3-hydroxyacyl-CoA <=> Very-long-chain 3-oxoacyl-CoA. Very-long-chain (3R)-3-hydroxyacyl-CoA + NADP+ <=> Very-long-chain 3-oxoacyl-CoA + NADPH + H+ (R10826, EC 1.1.1.330). Catalysed by 17beta-estradiol 17-dehydrogenase / very-long-chain 3-oxoacyl-CoA reductase: hsd17b12a (127157062), hsd20b2 (127166186), hsd17b12b (127168373).
  Very-long-chain (3R)-3-hydroxyacyl-CoA <=> Very-long-chain trans-2,3-dehydroacyl-CoA. Very-long-chain (3R)-3-hydroxyacyl-CoA <=> Very-long-chain trans-2,3-dehydroacyl-CoA + H2O (R10827, EC 4.2.1.134). Catalysed by very-long-chain (3R)-3-hydroxyacyl-CoA dehydratase: hacd1 (127168771), hacd4 (127168912), hacd2 (127170871), hacd3 (127180697).
  Very-long-chain trans-2,3-dehydroacyl-CoA <=> Very-long-chain acyl-CoA. Very-long-chain acyl-CoA + NADP+ <=> Very-long-chain trans-2,3-dehydroacyl-CoA + NADPH + H+ (R10828, EC 1.3.1.93). Catalysed by very-long-chain enoyl-CoA reductase: tecrl2a (127155585), tecra (127159429), tecrb (127177638), tecrl2b (127181132).
  UDP-glucose <=> D-Glucose 1-phosphate. UDP-glucose + H2O <=> UMP + D-Glucose 1-phosphate (R00287, EC 3.6.1.9). Catalysed by ectonucleotide pyrophosphatase/phosphodiesterase family member 1/3: 127181568, enpp1 (127183007).
  UDP-glucose <=> D-Glucose 1-phosphate. UTP + D-Glucose 1-phosphate <=> Diphosphate + UDP-glucose (R00289, EC 2.7.7.9). Catalysed by UTP--glucose-1-phosphate uridylyltransferase: ugp2a (127167908), ugp2b (127179635).
  UDP-glucose <=> Amylose. UDP-glucose + Amylose <=> UDP + Amylose (R00292, EC 2.4.1.11). Catalysed by glycogen synthase: gys1 (127162947), gys2 (127164276); glycogenin: gyg1b (127155527), gyg2 (127174453), gyg1a (127176125).
  D-Fructose <=> D-Fructose 6-phosphate. ATP + D-Fructose <=> ADP + D-Fructose 6-phosphate (R00760, EC 2.7.1.1). Catalysed by hexokinase: hk2, hkdc1, hk1.
  Sucrose <=> D-Fructose. Sucrose + H2O <=> D-Fructose + D-Glucose (R00801, EC 3.2.1.20). Catalysed by maltase-glucoamylase: 127162031, si (127180337); lysosomal alpha-glucosidase: gaa (127155360), gaa2 (127167454); neutral alpha-glucosidase C: ganc (127180213).
  (S)-3-Methyl-2-oxopentanoic acid + Enzyme N6-(lipoyl)lysine <=> [Dihydrolipoyllysine-residue (2-methylpropanoyl)transferase] S-(2-methylbutanoyl)dihydrolipoyllysine + CO2 (R04225, EC 1.2.4.4). Catalysed by 2-oxoisovalerate dehydrogenase E1 component subunit alpha: bckdha (127181203); 2-oxoisovalerate dehydrogenase E1 component subunit beta: bckdhb (127178837).
  Episterol + 2 Ferrocytochrome b5 + Oxygen + 2 H+ <=> 5,7,24(28)-Ergostatrienol + 2 Ferricytochrome b5 + 2 H2O (R07505). Catalysed by Delta7-sterol 5-desaturase: sc5d.
  Enzyme N6-(dihydrolipoyl)lysine + NAD+ <=> Enzyme N6-(lipoyl)lysine + NADH + H+ (R07618, EC 1.8.1.4). Catalysed by dihydrolipoyl dehydrogenase: dldh.

## Other genes on the map
  pdhx (127161976): dihydrolipoamide dehydrogenase-binding protein of pyruvate dehydrogenase complex [K13997]
  bpnt2 (127160818): inositol monophosphatase 3 isoform X1 [K15759; EC 3.1.3.7]

This pathway is Biosynthesis of secondary metabolites - Labeo rohita (rohu).
KEGG pathway lroh01110

## Modules complete in this genome
  C10-C20 isoprenoid biosynthesis, non-plant eukaryotes (M00367)
  C5 isoprenoid biosynthesis, mevalonate pathway (M00095)
  Heme biosynthesis, animals and fungi, glycine => heme (M00868)
